modelseed (mishakula-group/BioEMMA_article): Glycerophospholipid metabolism
Organism: an organism or community that the file does not name
6 reactions and 8 genes.
The model file names no subsystems; reactions are grouped by the subsystem or pathway that their identifiers have in BiGG, VMH, KEGG or MetaCyc, so a group may be only a fragment of its pathway.

reaction | equation | compartment | EC | gene rule | PMID
rxn00758_c0: sn-Glycero-3-phosphocholine glycerophosphohydrolase | H2O + Glycerophosphocholine -> H+ + Glycerol-3-phosphate + Choline | cytosol | 3.1.4.2, 3.1.4.46 | BJKHBEAE_03915 | -
rxn00612_c0: sn-Glycerol-3-phosphate:NADP+ 2-oxidoreductase | NADP + Glycerol-3-phosphate <-> NADPH + H+ + Glycerone-phosphate | cytosol | 1.1.1.94 | BJKHBEAE_02169 | -
rxn00611_c0: sn-Glycerol-3-phosphate:NAD+ 2-oxidoreductase | NAD + Glycerol-3-phosphate <-> NADH + H+ + Glycerone-phosphate | cytosol | 1.1.1.8, 1.1.1.94 | BJKHBEAE_02169 | -
rxn00616_c0: sn-Glycerol-3-phosphate:(acceptor) 2-oxidoreductase | FAD + H+ + Glycerol-3-phosphate <-> Glycerone-phosphate + FADH2 | cytosol | 1.1.5.3, 1.1.99.5 | BJKHBEAE_01065 or BJKHBEAE_01066 or BJKHBEAE_02682 | -
rxn01073_c0: sn-Glycero-3-phosphoethanolamine glycerophosphohydrolase | H2O + Glycerophosphoethanolamine -> H+ + Glycerol-3-phosphate + Aminoethanol | cytosol | 3.1.4.2, 3.1.4.46 | BJKHBEAE_03915 | -
rxn00539_c0: ethanolamine ammonia-lyase (acetaldehyde-forming) | Aminoethanol -> NH3 + Acetaldehyde | cytosol | 4.3.1.7 | BJKHBEAE_01256 or BJKHBEAE_01267 or BJKHBEAE_01266 | -

Genes: BJKHBEAE_01256, BJKHBEAE_01267, BJKHBEAE_01266, BJKHBEAE_02169, BJKHBEAE_03915, BJKHBEAE_01065, BJKHBEAE_01066, BJKHBEAE_02682